4-ethylphenol degradation (anaerobic) in Megasphaera sp. MJR8396C
Subsystem of 2775506928_genes (wtscott31/megasphaera-mjr8396c-gem), a genome-scale metabolic model of Megasphaera sp. MJR8396C. It holds 19 reactions and 2 genes.

- CoA + 3-Oxoadipyl-CoA => Acetyl-CoA + Succinyl-CoA in the cytosol. Succinyl-CoA:acetyl-CoA C-acyltransferase (EC 2.3.1.16, 2.3.1.9), encoded by 2776382512 or 2776382513.
- Acetyl-CoA + Propionyl-CoA <=> CoA + 2-Methylacetoacetyl-CoA in the cytosol. acetyl-CoA:propanoyl-CoA 2-C-acetyltransferase (EC 2.3.1.16, 2.3.1.9), encoded by 2776382512 or 2776382513.
- Acetyl-CoA + Butyryl-CoA <=> CoA + 3-Oxohexanoyl-CoA in the cytosol. butanoyl-CoA:acetyl-CoA C-butanoyltransferase (EC 2.3.1.16, 2.3.1.9), encoded by 2776382512 or 2776382513.
- Acetyl-CoA + Octanoyl-CoA <=> CoA + 3-Oxodecanoyl-CoA in the cytosol. Octanoyl-CoA:acetyl-CoA C-acyltransferase (EC 2.3.1.16, 2.3.1.9), encoded by 2776382512 or 2776382513.
- Acetyl-CoA + Myristoyl-CoA <=> CoA + 3-Oxopalmitoyl-CoA in the cytosol. myristoyl-CoA:acetylCoA C-myristoyltransferase (EC 2.3.1.16, 2.3.1.9), encoded by 2776382512 or 2776382513.
- Acetyl-CoA + Decanoyl-CoA <=> CoA + 3-Oxododecanoyl-CoA in the cytosol. Decanoyl-CoA:acetyl-CoA C-acyltransferase (EC 2.3.1.16, 2.3.1.9), encoded by 2776382512 or 2776382513.
- Acetyl-CoA + Hexanoyl-CoA <=> CoA + 3-Oxooctanoyl-CoA in the cytosol. Hexanoyl-CoA:acetyl-CoA C-acyltransferase (EC 2.3.1.16, 2.3.1.9), encoded by 2776382512 or 2776382513.
- CoA + Benzoyl acetyl-CoA <=> H+ + Acetyl-CoA + Benzoyl-CoA in the cytosol. rxn03796 (EC 2.3.1.16, 2.3.1.9), encoded by 2776382512 or 2776382513.
- Acetyl-CoA + Acyl-CoA <=> CoA + 3-Oxoacyl-CoA in the cytosol. Acyl-CoA:acetyl-CoA C-acyltransferase (EC 2.3.1.16, 2.3.1.9), encoded by 2776382512 or 2776382513.
- Acetyl-CoA + Lauroyl-CoA <=> CoA + 3-Oxotetradecanoyl-CoA in the cytosol. Lauroyl-CoA:acetyl-CoA C-acyltransferase (EC 2.3.1.16, 2.3.1.9), encoded by 2776382512 or 2776382513.
- Acetyl-CoA + OPC6-CoA <=> CoA + 3-Oxo-OPC8-CoA in the cytosol. rxn07681 (EC 2.3.1.16, 2.3.1.9), encoded by 2776382512 or 2776382513.
- Acetyl-CoA + OPC4-CoA <=> CoA + 3-Oxo-OPC6-CoA in the cytosol. rxn07685 (EC 2.3.1.16, 2.3.1.9), encoded by 2776382512 or 2776382513.
- Acetyl-CoA + (+)-7-Isojasmonic acid CoA <=> CoA + 3-Oxo-OPC4-CoA in the cytosol. rxn07689 (EC 2.3.1.16, 2.3.1.9), encoded by 2776382512 or 2776382513.
- Acetyl-CoA + (4Z,7Z,10Z,13Z,16Z,19Z)-Docosahexaenoyl-CoA <=> CoA + (6Z,9Z,12Z,15Z,18Z,21Z)-3-Oxotetracosahexa-6,9,12,15,18,21-enoyl-CoA in the cytosol. rxn07727 (EC 2.3.1.16, 2.3.1.9), encoded by 2776382512 or 2776382513.
- Acetyl-CoA + (4Z,7Z,10Z,13Z,16Z)-Docosapentaenoyl-CoA <=> CoA + (6Z,9Z,12Z,15Z,18Z)-3-Oxotetracosapenta-6,9,12,15,18-enoyl-CoA in the cytosol. rxn07743 (EC 2.3.1.16, 2.3.1.9), encoded by 2776382512 or 2776382513.
- CoA + 7-Methyl-3-oxo-6-octenoyl-CoA <=> Acetyl-CoA + 5-Methylhex-4-enoyl-CoA in the cytosol. 7-methyl-3-oxo-6-octenoyl-CoA:acetyl-CoA C-acyltransferase (EC 2.3.1.16, 2.3.1.9), encoded by 2776382512 or 2776382513.
- CoA + 5-Methyl-3-oxo-4-hexenoyl-CoA <=> H+ + Acetyl-CoA + Dimethylacryloyl-CoA in the cytosol. 3-methylcrotonyl-CoA:acetyl-CoA C-acyltransferase (EC 2.3.1.16, 2.3.1.9), encoded by 2776382512 or 2776382513.
- CoA + 3alpha,7alpha-Dihydroxy-5beta-24-oxocholestanoyl-CoA => Propionyl-CoA + Chenodeoxyglycocholoyl-CoA in the cytosol. acetyl-CoA C-acyltransferase, putative / 3-ketoacyl-CoA thiolase, putative (EC 2.3.1.16, 2.3.1.9), encoded by 2776382512 or 2776382513.
- CoA + 3-Oxostearoyl-CoA => H+ + Acetyl-CoA + Palmitoyl-CoA in the cytosol. 3-ketoacyl-CoA thiolase (EC 2.3.1.16, 2.3.1.9), encoded by 2776382512 or 2776382513.

Genes: 2776382512, 2776382513